Lactobacillus taiwanensis strain 111u (Tjmoutinho/Lactobacillus): Reactions with no subsystem (part 2 of 2)
Organism: Lactobacillus taiwanensis
247 reactions and 176 genes.

reaction | equation | compartment | EC | gene rule | PMID
rxn08792_c: lactate oxidation | L-Lactate + Ubiquinone-8 => Pyruvate + Ubiquinol-8 | cytosol | 1.1.2.3 | 508451_._15_._peg_._1338 or 508451_._15_._peg_._1797 or 508451_._15_._peg_._568 or 508451_._15_._peg_._890 | -
rxn03848_c: Biuret amidohydrolase | H2O + H+ + Biuret <=> CO2 + NH3 + Urea | cytosol | 3.5.1.84 | 508451_._15_._peg_._1331 or 508451_._15_._peg_._143 | -
rxn03406_c: Undecaprenyl-diphospho-N-acetylmuramoyl-(N-acetylglucosamine)- | ATP + NH3 + Undecaprenyl-diphospho-N-acetylmuramoyl-(N-acetylglucosamine)-L-alanyl-D-glutamyl-L-lysyl-D-alanyl-D-alanine => ADP + Phosphate + H+ + Undecaprenyl-diphospho-N-acetylmuramoyl-(N-acetylglucosamine)-L-alanyl-D-glutaminyl-L-lysyl-D-alanyl-D-alanine | cytosol | 6.3.1.2 | 508451_._15_._peg_._1681 | -
rxn09562_c: guanylate kinase (GMP:dATP) | H+ + dATP + GMP <=> GDP + dADP | cytosol | - | 508451_._15_._peg_._657 | -
rxn03282_c: rxn03282 | NAD + 5beta-Cholestane-3alpha,7alpha,26-triol <=> NADH + H+ + 3alpha,7alpha-Dihydroxy-5beta-cholestan-26-al | cytosol | 1.1.1.1 | 508451_._15_._peg_._1835 or 508451_._15_._peg_._294 or 508451_._15_._peg_._322 | -
rxn01259_c: Isomaltose 6-alpha-D-glucanohydrolase | H2O + Brachiose => 2 D-Glucose | cytosol | 3.2.1.10 | 508451_._15_._peg_._827 | -
rxn13784_c: RNA transcription | => RNA transcription | cytosol | - | 508451_._15_._peg_._1223 and 508451_._15_._peg_._1224 and 508451_._15_._peg_._1297 and 508451_._15_._peg_._541 and 508451_._15_._peg_._604 and 508451_._15_._peg_._635 and 508451_._15_._peg_._904 and 508451_._15_._peg_._905 and 508451_._15_._peg_._937 | -
rxn08306_c: CDP-diacylglycerol synthetase (n-C12:0) | CTP + 1,2-didodecanoyl-sn-glycerol 3-phosphate <=> PPi + H+ + CDP-1,2-didodecanoylglycerol | cytosol | 2.7.7.41 | 508451_._15_._peg_._609 | -
rxn02379_c: alpha-D-Hexose 1-phosphate 1,6-phosphomutase | alpha-D-Hexose 1-phosphate <=> alpha-D-Hexose 6-phosphate | cytosol | 5.4.2.2 | 508451_._15_._peg_._830 | -
rxn03618_c: formaldehyde:NAD+ oxidoreductase (mycothiol-formylating) | NAD + Formaldehyde + Mycothiol <=> NADH + H+ + S-Formylmycothiol | cytosol | 1.2.1.-, 1.2.1.66 | 508451_._15_._peg_._849 | -
rxn01133_c: Acetyl-CoA:maltose O-acetyltransferase | Acetyl-CoA + Maltose => CoA + Acetyl-maltose | cytosol | 2.3.1.79 | 508451_._15_._peg_._364 | -
rxn12643_c: aminopeptidase | H2O + Ala-Leu => L-Alanine + L-Leucine | cytosol | 3.4.13.18 | 508451_._15_._peg_._1548 or 508451_._15_._peg_._668 | -
rxn10294_c: isotetradecanoyl-lipoteichoic acid synthesis (n=24), linked, unsubstituted | 24 CDPglycerol + Diglucosyl-1,2 diisotetradecanoylglycerol <=> 24 CMP + 24 H+ + Isotetradecanoyllipoteichoic acid (n=24), linked, unsubstituted | cytosol | 2.7.8.12 | 508451_._15_._peg_._1780 | -
rxn10321_c: isotetradecanoyl-lipoteichoic acid synthesis (n=24), unlinked, D-alanine substituted | 24 ATP + 24 D-Alanine + Isotetradecanoyllipoteichoic acid (n=24), linked, unsubstituted => 24 PPi + 24 AMP + 48 H+ + Isotetradecanoyllipoteichoic acid (n=24), linked, D-alanine substituted | cytosol | - | 508451_._15_._peg_._1386 | -
rxn10303_c: isotetradecanoyl-lipoteichoic acid synthesis (n=24), linked, glucose substituted | 24 UDP-glucose + Isotetradecanoyllipoteichoic acid (n=24), linked, unsubstituted <=> 24 UDP + Isotetradecanoyllipoteichoic acid (n=24), linked, glucose substituted | cytosol | 2.4.1.52 | 508451_._15_._peg_._1791 | -
rxn05872_c: Secondary_alcohol:NAD+ oxidoreductase | NAD + Secondary alcohol <=> NADH + H+ + Ketone | cytosol | 1.1.1.1 | 508451_._15_._peg_._1835 or 508451_._15_._peg_._294 or 508451_._15_._peg_._322 | -
rxn13782_c: Protein biosynthesis | => Protein biosynthesis | cytosol | - | (508451_._15_._peg_._1688 or 508451_._15_._peg_._989) and 508451_._15_._peg_._105 and 508451_._15_._peg_._1054 and 508451_._15_._peg_._128 and 508451_._15_._peg_._1284 and 508451_._15_._peg_._1287 and 508451_._15_._peg_._1289 and 508451_._15_._peg_._1296 and 508451_._15_._peg_._1397 and 508451_._15_._peg_._1403 and 508451_._15_._peg_._154 and 508451_._15_._peg_._155 and 508451_._15_._peg_._1693 and 508451_._15_._peg_._1694 and 508451_._15_._peg_._1708 and 508451_._15_._peg_._1709 and 508451_._15_._peg_._1714 and 508451_._15_._peg_._1769 and 508451_._15_._peg_._1770 and 508451_._15_._peg_._1771 and 508451_._15_._peg_._1956 and 508451_._15_._peg_._230 and 508451_._15_._peg_._449 and 508451_._15_._peg_._543 and 508451_._15_._peg_._544 and 508451_._15_._peg_._550 and 508451_._15_._peg_._557 and 508451_._15_._peg_._558 and 508451_._15_._peg_._614 and 508451_._15_._peg_._626 and 508451_._15_._peg_._629 and 508451_._15_._peg_._647 and 508451_._15_._peg_._654 and 508451_._15_._peg_._669 and 508451_._15_._peg_._670 and 508451_._15_._peg_._785 and 508451_._15_._peg_._814 and 508451_._15_._peg_._818 and 508451_._15_._peg_._884 and 508451_._15_._peg_._896 and 508451_._15_._peg_._902 and 508451_._15_._peg_._907 and 508451_._15_._peg_._908 and 508451_._15_._peg_._910 and 508451_._15_._peg_._911 and 508451_._15_._peg_._912 and 508451_._15_._peg_._913 and 508451_._15_._peg_._914 and 508451_._15_._peg_._915 and 508451_._15_._peg_._916 and 508451_._15_._peg_._917 and 508451_._15_._peg_._918 and 508451_._15_._peg_._919 and 508451_._15_._peg_._920 and 508451_._15_._peg_._921 and 508451_._15_._peg_._922 and 508451_._15_._peg_._923 and 508451_._15_._peg_._924 and 508451_._15_._peg_._925 and 508451_._15_._peg_._926 and 508451_._15_._peg_._927 and 508451_._15_._peg_._928 and 508451_._15_._peg_._929 and 508451_._15_._peg_._930 and 508451_._15_._peg_._934 and 508451_._15_._peg_._935 and 508451_._15_._peg_._936 and 508451_._15_._peg_._938 and 508451_._15_._peg_._943 and 508451_._15_._peg_._944 and 508451_._15_._peg_._975 and 508451_._15_._peg_._976 and 508451_._15_._peg_._98 and 508451_._15_._peg_._993 and 508451_._15_._peg_._997 | -
rxn08310_c: CDP-diacylglycerol synthetase (n-C16:1) | CTP + 1,2-dihexadec-9-enoyl-sn-glycerol 3-phosphate <=> PPi + H+ + CDP-1,2-dihexadec-9-enoylglycerol | cytosol | 2.7.7.41 | 508451_._15_._peg_._609 | -
rxn10224_c: anteisopentadecanoyl-phosphatidate cytidylyltransferase | CTP + 1,2-dianteisopentadecanoyl-sn-glycerol 3-phosphate <=> PPi + H+ + CDP-1,2-dianteisopentadecanoylglycerol | cytosol | 2.7.7.41 | 508451_._15_._peg_._609 | -
rxn09989_c: Maltodextrin glucosidase (dextrin) | 5 H2O + Dextrin => 6 D-Glucose | cytosol | - | 508451_._15_._peg_._827 | -
rxn02737_c: UDPglucosamine 4-epimerase | UDP-glucosamine <=> UDP-galactosamine | cytosol | 5.1.3.16 | 508451_._15_._peg_._1625 or 508451_._15_._peg_._1826 | -
rxn08025_c: Arbutin 6-phosphate glucohydrolase | H2O + Arbutin-6P <=> D-glucose-6-phosphate + Quinol | cytosol | 3.2.1.86 | 508451_._15_._peg_._2004 or 508451_._15_._peg_._2005 or 508451_._15_._peg_._798 or 508451_._15_._peg_._803 or 508451_._15_._peg_._810 | -
rxn09992_c: 6-phospho-beta-glucosidase | H2O + Salicin-6P => D-glucose-6-phosphate + Saligenin | cytosol | - | 508451_._15_._peg_._2004 or 508451_._15_._peg_._2005 or 508451_._15_._peg_._798 or 508451_._15_._peg_._803 or 508451_._15_._peg_._810 | -
rxn04132_c: rxn04132 | H2O + 5-Hydroxyisourate => CO2 + H+ + (R)-Allantoin | cytosol | - | - | -
rxn08793_c: L-Lactate dehydrogenase (menaquinone) | L-Lactate + Menaquinone 8 => Pyruvate + Menaquinol 8 | cytosol | 1.1.2.3 | 508451_._15_._peg_._1338 or 508451_._15_._peg_._1797 or 508451_._15_._peg_._568 or 508451_._15_._peg_._890 | -
rxn10296_c: anteisopentadecanoyl-lipoteichoic acid synthesis (n=24), linked, unsubstituted | 24 CDPglycerol + Diglucosyl-1,2 dianteisopentadecanoylglycerol <=> 24 CMP + 24 H+ + Anteisopentadecanoyllipoteichoic acid (n=24), linked, unsubstituted | cytosol | 2.7.8.12 | 508451_._15_._peg_._1780 | -
rxn10305_c: anteisopentadecanoyl-lipoteichoic acid synthesis (n=24), linked, glucose substituted | 24 UDP-glucose + Anteisopentadecanoyllipoteichoic acid (n=24), linked, unsubstituted <=> 24 UDP + Anteisopentadecanoyllipoteichoic acid (n=24), linked, glucose substituted | cytosol | 2.4.1.52 | 508451_._15_._peg_._1791 | -
rxn10323_c: anteisopentadecanoyl-lipoteichoic acid synthesis (n=24), unlinked, D-alanine substituted | 24 ATP + 24 D-Alanine + Anteisopentadecanoyllipoteichoic acid (n=24), linked, unsubstituted => 24 PPi + 24 AMP + 47 H+ + Anteisopentadecanoyllipoteichoic acid (n=24), linked, D-alanine substituted | cytosol | - | 508451_._15_._peg_._1386 | -
rxn06197_c: ATP:protein-L-histidine N(pi)-phosphotransferase | ATP + Protein histidine <=> ADP + H+ + Protein N-pros-phosphohistidine | cytosol | 2.7.13.1 | 508451_._15_._peg_._1064 or 508451_._15_._peg_._1564 | -
rxn08312_c: CDP-diacylglycerol synthetase (n-C18:1) | CTP + 1,2-dioctadec-11-enoyl-sn-glycerol 3-phosphate <=> PPi + H+ + CDP-1,2-dioctadec-11-enoylglycerol | cytosol | 2.7.7.41 | 508451_._15_._peg_._609 | -
rxn06750_c: rxn06750 | CMP-N-acetylneuraminate + GM2 <=> CMP + H+ + GD2 | cytosol | 2.4.99.8 | 508451_._15_._peg_._661 | -
rxn08309_c: CDP-diacylglycerol synthetase (n-C16:0) | CTP + 1,2-dihexadecanoyl-sn-glycerol 3-phosphate <=> PPi + H+ + CDP-1,2-dihexadecanoylglycerol | cytosol | 2.7.7.41 | 508451_._15_._peg_._609 | -
rxn03892_c: PPTT | Isopentenyldiphosphate + pendp => PPi + H+ + all-trans-Hexaprenyl diphosphate | cytosol | 2.5.1.-, 2.5.1.33 | 508451_._15_._peg_._988 | -
rxn03891_c: trans-hexaprenyltranstransferase | Isopentenyldiphosphate + all-trans-Hexaprenyl diphosphate => PPi + H+ + all-trans-Heptaprenyl diphosphate | cytosol | 2.5.1.-, 2.5.1.30 | 508451_._15_._peg_._988 | -
rxn12008_c: rxn12008 | Isopentenyldiphosphate + all-trans-Heptaprenyl diphosphate => PPi + H+ + Farnesylfarnesylgeraniol | cytosol | 2.5.1.- | - | -
rxn06870_c: [Protein]-L-serine epimerase | Protein serine <=> [Protein]-D-serine | cytosol | 5.1.1.16 | 508451_._15_._peg_._1062 | -
rxn00773_c: ADP:D-ribose-5-phosphate adenylyltransferase | ADP + ribose-5-phosphate <=> Phosphate + ADPribose | cytosol | 2.7.7.35 | 508451_._15_._peg_._1793 | -
rxn10295_c: isopentadecanoyl-lipoteichoic acid synthesis (n=24), linked, unsubstituted | 24 CDPglycerol + Diglucosyl-1,2 diisopentadecanoylglycerol <=> 24 CMP + 24 H+ + Isopentadecanoyllipoteichoic acid (n=24), linked, unsubstituted | cytosol | 2.7.8.12 | 508451_._15_._peg_._1780 | -
rxn10304_c: isopentadecanoyl-lipoteichoic acid synthesis (n=24), linked, glucose substituted | 24 UDP-glucose + Isopentadecanoyllipoteichoic acid (n=24), linked, unsubstituted <=> 24 UDP + Isopentadecanoyllipoteichoic acid (n=24), linked, glucose substituted | cytosol | 2.4.1.52 | 508451_._15_._peg_._1791 | -
rxn10322_c: isopentadecanoyl-lipoteichoic acid synthesis (n=24), unlinked, D-alanine substituted | 24 ATP + 24 D-Alanine + Isopentadecanoyllipoteichoic acid (n=24), linked, unsubstituted => 24 PPi + 24 AMP + 48 H+ + Isopentadecanoyllipoteichoic acid (n=24), linked, D-alanine substituted | cytosol | - | 508451_._15_._peg_._1386 | -
rxn06728_c: CMP-N-acetylneuraminate:alpha-N-acetylneuraminyl-2,3-beta-D-galactoside alpha-2,8-N-acetylneuraminyltransferase | CMP-N-acetylneuraminate + alpha-N-Acetylneuraminyl-2,3-beta-D-galactosyl-R <=> CMP + H+ + alpha-N-Acetylneuraminyl-2,8-alpha-N-acetylneuraminyl-2,3-beta-D- galactosyl-R | cytosol | 2.4.99.8 | 508451_._15_._peg_._661 | -
rxn02391_c: Lysolecithin 2,3-acylmutase | 3-Lysolecithin <=> 2-Lysolecithin | cytosol | 5.4.1.1 | 508451_._15_._peg_._1582 | -
rxn10223_c: isopentadecanoyl-phosphatidate cytidylyltransferase | CTP + 1,2-diisopentadecanoyl-sn-glycerol 3-phosphate <=> PPi + H+ + CDP-1,2-diisopentadecanoylglycerol | cytosol | 2.7.7.41 | 508451_._15_._peg_._609 | -
rxn01241_c: Dihydrolipoamide:NAD+ oxidoreductase | NAD + Dihydrolipoamide <=> NADH + H+ + Lipoamide | cytosol | 1.8.1.4 | 508451_._15_._peg_._1825 | -
rxn00608_c: 6-phospho-beta-D-glucosyl-(1->4)-D-glucose 6-phosphoglucohydrolase | H2O + cellobiose 6-phoshate => D-Glucose + D-glucose-6-phosphate | cytosol | 3.2.1.86 | (508451_._15_._peg_._2004 or 508451_._15_._peg_._2005 or 508451_._15_._peg_._798 or 508451_._15_._peg_._803 or 508451_._15_._peg_._810) or (508451_._15_._peg_._2004 or 508451_._15_._peg_._2005 or 508451_._15_._peg_._798 or 508451_._15_._peg_._803 or 508451_._15_._peg_._810) | -
rxn10290_c: myristoyl-lipoteichoic acid synthesis (n=24), linked, unsubstituted | 24 CDPglycerol + Diglucosyl-1,2 dimyristoylglycerol <=> 24 CMP + 24 H+ + Myristoyllipoteichoic acid (n=24), linked, unsubstituted | cytosol | 2.7.8.12 | 508451_._15_._peg_._1780 | -
rxn10317_c: myristoyl-lipoteichoic acid synthesis (n=24), unlinked, D-alanine substituted | 24 ATP + 24 D-Alanine + Myristoyllipoteichoic acid (n=24), linked, unsubstituted => 24 PPi + 24 AMP + 50 H+ + Myristoyllipoteichoic acid (n=24), linked, D-alanine substituted | cytosol | - | 508451_._15_._peg_._1386 | -
rxn10299_c: myristoyl-lipoteichoic acid synthesis (n=24), linked, glucose substituted | 24 UDP-glucose + Myristoyllipoteichoic acid (n=24), linked, unsubstituted <=> 24 UDP + Myristoyllipoteichoic acid (n=24), linked, glucose substituted | cytosol | 2.4.1.52 | 508451_._15_._peg_._1791 | -
rxn03409_c: Undecaprenyl-diphospho-N-acetylmuramoyl-(N-acetylglucosamine)- | ATP + NH3 + Undecaprenyl-diphospho-N-acetylmuramoyl--N-acetylglucosamine-L-ala-D-glu-meso-2-6-diaminopimeloyl-D-ala-D-ala => ADP + Phosphate + H+ + Undecaprenyl-diphospho-N-acetylmuramoyl-(N-acetylglucosamine)-L-alanyl-D-glutaminyl-meso-2,6-diaminopimeloyl-D-alanyl-D-alanine | cytosol | 6.3.1.2 | 508451_._15_._peg_._1681 | -
rxn10192_c: CDP-glycerol:poly(glycerophosphate) glycerophosphotransferase | 45 CDPglycerol + N-Acetyl-beta-D-mannosaminyl-1,4-N-acetyl-D- glucosaminyldiphosphoundecaprenol <=> 45 CMP + 45 H+ + Prenol-45n teichoic acid | cytosol | 2.7.8.12 | 508451_._15_._peg_._1780 and 508451_._15_._peg_._1780 | -
rxn10193_c: Poly(glycerol-phosphate) alpha-glucosyltransferase | 45 UDP-glucose + Prenol-45n teichoic acid <=> 45 UDP + Prenol-45n teichoic acid-glucose substituted | cytosol | 2.4.1.52 | 508451_._15_._peg_._1791 | -
rxn10191_c: D-alanine-poly(phosphoribitol) ligase | 45 ATP + 45 D-Alanine + Prenol-45n teichoic acid => 45 PPi + 45 AMP + 90 H+ + Prenol-45n teichoic acid-alanine substituted | cytosol | 6.1.1.13 | 508451_._15_._peg_._1383 and 508451_._15_._peg_._1384 and 508451_._15_._peg_._1386 | -
rxn10052_c: adenylate kinase (Inorganic triphosphate) | AMP + Triphosphate <=> ADP + PPi | cytosol | - | 508451_._15_._peg_._932 | -
rxn04133_c: rxn04133 | H2O + 5-Hydroxyisourate => CO2 + H+ + Allantoin | cytosol | - | - | -
rxn10289_c: palmitoyl-lipoteichoic acid synthesis (n=24), linked, unsubstituted | 24 CDPglycerol + Diglucosyl-1,2 dipalmitoylglycerol <=> 24 CMP + 24 H+ + Palmitoyllipoteichoic acid (n=24), linked, unsubstituted | cytosol | 2.7.8.12 | 508451_._15_._peg_._1780 | -
rxn10298_c: palmitoyl-lipoteichoic acid synthesis (n=24), linked, glucose substituted | 24 UDP-glucose + Palmitoyllipoteichoic acid (n=24), linked, unsubstituted <=> 24 UDP + Palmitoyllipoteichoic acid (n=24), linked, glucose substituted | cytosol | 2.4.1.52 | 508451_._15_._peg_._1791 | -
rxn10316_c: palmitoyl-lipoteichoic acid synthesis (n=24), unlinked, D-alanine substituted | 24 ATP + 24 D-Alanine + Palmitoyllipoteichoic acid (n=24), linked, unsubstituted => 24 PPi + 24 AMP + 48 H+ + Palmitoyllipoteichoic acid (n=24), linked, D-alanine substituted | cytosol | - | 508451_._15_._peg_._1386 | -
rxn09296_c: hydrogen peroxide reductase (thioredoxin) | H2O2 + trdrd => 2 H2O + trdox | cytosol | 1.11.1.- | Thioredoxin | -
rxn08307_c: CDP-diacylglycerol synthetase (n-C14:0) | CTP + 1,2-ditetradecanoyl-sn-glycerol 3-phosphate <=> PPi + H+ + CDP-1,2-ditetradecanoylglycerol | cytosol | 2.7.7.41 | 508451_._15_._peg_._609 | -
rxn12224_c: 2-octaprenyl-6-methoxyphenol hydroxylase | O2 + 2-Octaprenyl-6-methoxyphenol => H2O + 2-Octaprenyl-6-methoxy-1,4-benzoquinone | cytosol | - | - | -
rxn10197_c: TECA4S | H2O + 30 UDP-glucose + 30 UDP-N-acetyl-D-galactosamine => 30 UDP + 30 H+ + 30 UMP + tcam | cytosol | - | - | -
rxn08843_c: Lysophospholipase L2 (2-acylglycerophosphoethanolamine, n-C18:0) | H+ + Glycerophosphoethanolamine + ocdca => H2O + 2-Acyl-sn-glycero-3-phosphoethanolamine (n-C18:0) | cytosol | 3.1.1.5 | - | -
rxn09135_c: Phospholipase A1 (phosphatidylethanolamine, n-C18:0) (periplasm) | H+ + ocdca + 2-Acyl-sn-glycero-3-phosphoethanolamine (n-C18:0) => H2O + phosphatidylethanolamine dioctadecanoyl | cytosol | 3.1.1.32 | - | -
rxn08815_c: Lysophospholipase L1 (2-acylglycerophosphoglycerol, n-C18:0) (periplasm) | H+ + ocdca + Glycerophosphoglycerol => H2O + 1-Acyl-sn-glycero-3-phosphoglycerol octadecanoyl | cytosol | 3.1.1.5 | - | -
rxn09163_c: Phospholipase A2 (phosphatidylglycerol, n-C18:0) (periplasm) | H+ + ocdca + 1-Acyl-sn-glycero-3-phosphoglycerol octadecanoyl => H2O + Phosphatidylglycerol dioctadecanoyl | cytosol | 3.1.1.4 | - | -
rxn10336_c: stearoyl-cardiolipin synthase | 2 Phosphatidylglycerol dioctadecanoyl => Glycerol + Stearoylcardiolipin (B. subtilis) | cytosol | - | - | -
rxn12225_c: 2-octaprenylphenol hydroxylase | O2 + 2 2-Octaprenylphenol => 2 2-Octaprenyl-6-hydroxyphenol | cytosol | - | - | -
rxn06372_c: S-Adenosyl-L-methionine:unsaturated-phospholipid methyltransferase (methenylating) | S-Adenosyl-L-methionine + Phospholipid olefinic fatty acid <=> S-Adenosyl-homocysteine + H+ + Phospholipid methylene fatty acid | cytosol | 2.1.1.16 | 508451_._15_._peg_._1235 | -
rxn13661_c: S-adenosylmethione:2-demthylmenaquinone methyltransferase (menaquinone 7) | S-Adenosyl-homocysteine + H+ + Menaquinone 7 => S-Adenosyl-L-methionine + 2dmmq7 | cytosol | - | - | -
rxn05267_c: 1,4-dihydroxy-2-naphthoate octaprenyltransferase | NADH + CO2 + PPi + H+ + 2dmmq7 => NAD + 1-4-Dihydroxy-2-naphthoate + all-trans-Heptaprenyl diphosphate | cytosol | - | - | -
rxn05389_c: 7-methyl-3-oxo-octanoyl-ACP:NADP+ oxidoreductase | NADPH + H+ + 7-methyl-3-oxo-octanoyl-ACP => NADP + 7-methyl-3-hydroxy-octanoyl-ACP | cytosol | 1.1.1.0 | - | -
rxn05390_c: 7-methyl-3-hydroxy-octanoyl-ACP hydro-lyase | 7-methyl-3-hydroxy-octanoyl-ACP => H2O + 7-methyl-trans-oct-2-enoyl-ACP | cytosol | 4.2.1.0 | - | -
rxn05391_c: 7-methyl-trans-oct-2-enoyl-ACP:NADP+ oxidoreductase (A-specific) | NADPH + H+ + 7-methyl-trans-oct-2-enoyl-ACP => NADP + 7-methyl-octanoyl-ACP | cytosol | 1.3.1.0 | - | -
rxn05392_c: 7-methyl-octanoyl-ACP:malonyl-[acyl-carrier-protein] C-acyltransferase (decarboxylating) | Malonyl-acyl-carrierprotein- + 7-methyl-octanoyl-ACP => CO2 + ACP + 9-methyl-3-oxo-decanoyl-ACP | cytosol | 2.3.1.0 | - | -
rxn10954_c: Fatty acid biosynthesis (n-C18:0) | 8 H2O + 16 NADP + 7 CO2 + 7 ACP + Octadecanoyl-ACP => 16 NADPH + 15 H+ + Acetoacetyl-ACP + 7 Malonyl-acyl-carrierprotein- | cytosol | - | - | -
rxn05375_c: 10-methyl-dodecanoyl-ACP:malonyl-[acyl-carrier-protein] C-acyltransferase (decarboxylating) | Malonyl-acyl-carrierprotein- + 10-methyl-dodecanoyl-ACP => CO2 + ACP + 12-methyl-3-oxo-tetra-decanoyl-ACP | cytosol | 2.3.1.0 | - | -
rxn05383_c: 3-methylbutanoyl-CoA:[acyl-carrier-protein] transferase | Isovaleryl-CoA + ACP => CoA + H+ + isovaleryl-ACP | cytosol | 2.3.1.0 | - | -
rxn05384_c: 3-methylbutanoyl-ACP:malonyl-[acyl-carrier-protein] C-acyltransferase (decarboxylating) | Malonyl-acyl-carrierprotein- + isovaleryl-ACP => CO2 + ACP + 5-methyl-3-oxo-hexanoyl-ACP | cytosol | 2.3.1.0 | - | -
rxn05358_c: 2-methylbutanoyl-CoA:[acyl-carrier-protein] transferase | 2-Methylbutyryl-CoA + ACP => CoA + H+ + 2-methylbutyryl-ACP | cytosol | 2.3.1.0 | - | -
rxn05359_c: 4-methyl-3-oxo-hexanoyl-ACP:malonyl-[acyl-carrier-protein] C-acyltransferase (decarboxylating) | Malonyl-acyl-carrierprotein- + 2-methylbutyryl-ACP => CO2 + ACP + 4-methyl-3-oxo-hexanoyl-ACP | cytosol | 2.3.1.0 | - | -
rxn05360_c: 4-methyl-3-oxo-hexanoyl-ACP:NADP+ oxidoreductase | NADPH + H+ + 4-methyl-3-oxo-hexanoyl-ACP => NADP + 4-methyl-3-hydroxy-hexanoyl-ACP | cytosol | 1.1.1.0 | - | -
rxn05361_c: 4-methyl-3-hydroxy-hexanoyl-ACP hydro-lyase | 4-methyl-3-hydroxy-hexanoyl-ACP => H2O + 4-methyl-trans-hex-2-enoyl-ACP | cytosol | 4.2.1.0 | - | -
rxn05362_c: 4-methyl-trans-hex-2-enoyl-ACP:NADP+ oxidoreductase (A-specific) | NADPH + H+ + 4-methyl-trans-hex-2-enoyl-ACP => NADP + 4-methyl-hexanoyl-ACP | cytosol | 1.3.1.0 | - | -
rxn05363_c: 4-methyl-hexanoyl-ACP:malonyl-[acyl-carrier-protein] C-acyltransferase (decarboxylating) | Malonyl-acyl-carrierprotein- + 4-methyl-hexanoyl-ACP => CO2 + ACP + 6-methyl-3-oxo-octanoyl-ACP | cytosol | 2.3.1.0 | - | -
rxn05364_c: 6-methyl-3-oxo-octanoyl-ACP:NADP+ oxidoreductase | NADPH + H+ + 6-methyl-3-oxo-octanoyl-ACP => NADP + 6-methyl-3-hydroxy-octanoyl-ACP | cytosol | 1.1.1.0 | - | -
rxn05365_c: 6-methyl-3-hydroxy-octanoyl-ACP hydro-lyase | 6-methyl-3-hydroxy-octanoyl-ACP => H2O + 6-methyl-trans-oct-2-enoyl-ACP | cytosol | 4.2.1.0 | - | -
rxn05366_c: 6-methyl-trans-oct-2-enoyl-ACP:NADP+ oxidoreductase (A-specific) | NADPH + H+ + 6-methyl-trans-oct-2-enoyl-ACP => NADP + 6-methyl-octanoyl-ACP | cytosol | 1.3.1.0 | - | -
rxn05367_c: 6-methyl-octanoyl-ACP:malonyl-[acyl-carrier-protein] C-acyltransferase (decarboxylating) | Malonyl-acyl-carrierprotein- + 6-methyl-octanoyl-ACP => CO2 + ACP + 8-methyl-3-oxo-decanoyl-ACP | cytosol | 2.3.1.0 | - | -
rxn05368_c: 8-methyl-3-oxo-decanoyl-ACP:NADP+ oxidoreductase | NADPH + H+ + 8-methyl-3-oxo-decanoyl-ACP => NADP + 8-methyl-3-hydroxy-decanoyl-ACP | cytosol | 1.1.1.0 | - | -
rxn05369_c: 8-methyl-3-hydroxy-decanoyl-ACP hydro-lyase | 8-methyl-3-hydroxy-decanoyl-ACP => H2O + 8-methyl-trans-dec-2-enoyl-ACP | cytosol | 4.2.1.0 | - | -
rxn05370_c: 8-methyl-trans-dec-2-enoyl-ACP:NADP+ oxidoreductase (A-specific) | NADPH + H+ + 8-methyl-trans-dec-2-enoyl-ACP => NADP + 8-methyl-decanoyl-ACP | cytosol | 1.3.1.0 | - | -
rxn05371_c: 8-methyl-decanoyl-ACP:malonyl-[acyl-carrier-protein] C-acyltransferase (decarboxylating) | Malonyl-acyl-carrierprotein- + 8-methyl-decanoyl-ACP => CO2 + ACP + 10-methyl-3-oxo-dodecanoyl-ACP | cytosol | 2.3.1.0 | - | -
rxn05372_c: 10-methyl-3-oxo-dodecanoyl-ACP:NADP+ oxidoreductase | NADPH + H+ + 10-methyl-3-oxo-dodecanoyl-ACP => NADP + 10-methyl-3-hydroxy-dodecanoyl-ACP | cytosol | 1.1.1.0 | - | -
rxn05373_c: 10-methyl-3-hydroxy-dodecanoyl-ACP hydro-lyase | 10-methyl-3-hydroxy-dodecanoyl-ACP => H2O + 10-methyl-trans-dodec-2-enoyl-ACP | cytosol | 4.2.1.0 | - | -
rxn05436_c: 10-methyl-trans-dodec-2-enoyl-ACP:NAD+ oxidoreductase (A-specific) | NADH + H+ + 10-methyl-trans-dodec-2-enoyl-ACP => NAD + 10-methyl-dodecanoyl-ACP | cytosol | 1.3.1.0 | - | -
rxn05385_c: 5-methyl-3-oxo-hexanoyl-ACP:NADP+ oxidoreductase | NADPH + H+ + 5-methyl-3-oxo-hexanoyl-ACP => NADP + 5-methyl-3-hydroxy-hexanoyl-ACP | cytosol | 1.1.1.0 | - | -
rxn05386_c: 5-methyl-3-hydroxy-hexanoyl-ACP hydro-lyase | 5-methyl-3-hydroxy-hexanoyl-ACP => H2O + 5-methyl-trans-hex-2-enoyl-ACP | cytosol | 4.2.1.0 | - | -
rxn05387_c: 5-methyl-trans-hex-2-enoyl-ACP:NADP+ oxidoreductase (A-specific) | NADPH + H+ + 5-methyl-trans-hex-2-enoyl-ACP => NADP + 5-methyl-hexanoyl-ACP | cytosol | 1.3.1.0 | - | -
rxn05388_c: 5-methyl-hexanoyl-ACP:malonyl-[acyl-carrier-protein] C-acyltransferase (decarboxylating) | Malonyl-acyl-carrierprotein- + 5-methyl-hexanoyl-ACP => CO2 + ACP + 7-methyl-3-oxo-octanoyl-ACP | cytosol | 2.3.1.0 | - | -
rxn05376_c: 12-methyl-3-oxo-tetra-decanoyl-ACP:NADP+ oxidoreductase | NADPH + H+ + 12-methyl-3-oxo-tetra-decanoyl-ACP => NADP + 12-methyl-3-hydroxy-tetra-decanoyl-ACP | cytosol | 1.1.1.0 | - | -
rxn05377_c: 12-methyl-3-hydroxy-tetra-decanoyl-ACP hydro-lyase | 12-methyl-3-hydroxy-tetra-decanoyl-ACP => H2O + 12-methyl-trans-tetra-dec-2-enoyl-ACP | cytosol | 4.2.1.0 | - | -
rxn05378_c: 12-methyl-trans-tetra-dec-2-enoyl-ACP:NADP+ oxidoreductase (A-specific) | NADPH + H+ + 12-methyl-trans-tetra-dec-2-enoyl-ACP => NADP + 12-methyl-tetra-decanoyl-ACP | cytosol | 1.3.1.0 | - | -
rxn05379_c: 12-methyl-tetra-decanoyl-ACP:malonyl-[acyl-carrier-protein] C-acyltransferase (decarboxylating) | Malonyl-acyl-carrierprotein- + 12-methyl-tetra-decanoyl-ACP => CO2 + ACP + 14-methyl-3-oxo-hexa-decanoyl-ACP | cytosol | 2.3.1.0 | - | -
rxn05380_c: 14-methyl-3-oxo-hexa-decanoyl-ACP:NADP+ oxidoreductase | NADPH + H+ + 14-methyl-3-oxo-hexa-decanoyl-ACP => NADP + 14-methyl-3-hydroxy-hexa-decanoyl-ACP | cytosol | 1.1.1.0 | - | -
rxn05381_c: 14-methyl-3-hydroxy-hexa-decanoyl-ACP hydro-lyase | 14-methyl-3-hydroxy-hexa-decanoyl-ACP => H2O + 14-methyl-trans-hexa-dec-2-enoyl-ACP | cytosol | 4.2.1.0 | - | -
rxn05382_c: 14-methyl-trans-hexa-dec-2-enoyl-ACP:NADP+ oxidoreductase (A-specific) | NADPH + H+ + 14-methyl-trans-hexa-dec-2-enoyl-ACP => NADP + 14-methyl-hexa-decanoyl-ACP | cytosol | 1.3.1.0 | - | -
rxn05452_c: 14-methyl-hexa-decanoyl-ACP:[acyl-carrier-protein] transferase | CoA + 2 H+ + 14-methyl-hexa-decanoyl-ACP => fa12coa + ACP | cytosol | 2.3.1.0 | - | -
rxn05404_c: 13-methyl-tetra-decanoyl-ACP:malonyl-[acyl-carrier-protein] C-acyltransferase (decarboxylating) | Malonyl-acyl-carrierprotein- + 13-methyl-tetra-decanoyl-ACP => CO2 + ACP + 15-methyl-3-oxo-hexa-decanoyl-ACP | cytosol | 2.3.1.0 | - | -
rxn05405_c: 15-methyl-3-oxo-hexa-decanoyl-ACP:NADP+ oxidoreductase | NADPH + H+ + 15-methyl-3-oxo-hexa-decanoyl-ACP => NADP + 15-methyl-3-hydroxy-hexa-decanoyl-ACP | cytosol | 1.1.1.0 | - | -
rxn05406_c: 15-methyl-3-hydroxy-hexa-decanoyl-ACP hydro-lyase | 15-methyl-3-hydroxy-hexa-decanoyl-ACP => H2O + 15-methyl-trans-hexa-dec-2-enoyl-ACP | cytosol | 4.2.1.0 | - | -
rxn05407_c: 15-methyl-trans-hexa-dec-2-enoyl-ACP:NADP+ oxidoreductase (A-specific) | NADPH + H+ + 15-methyl-trans-hexa-dec-2-enoyl-ACP => NADP + 15-methyl-hexa-decanoyl-ACP | cytosol | 1.3.1.0 | - | -
rxn05454_c: 15-methyl-hexa-decanoyl-ACP:[acyl-carrier-protein] transferase | CoA + 2 H+ + 15-methyl-hexa-decanoyl-ACP => fa11coa + ACP | cytosol | 2.3.1.0 | - | -
rxn05396_c: 9-methyl-decanoyl-ACP:malonyl-[acyl-carrier-protein] C-acyltransferase (decarboxylating) | Malonyl-acyl-carrierprotein- + 9-methyl-decanoyl-ACP => CO2 + ACP + 11-methyl-3-oxo-dodecanoyl-ACP | cytosol | 2.3.1.0 | - | -
rxn05397_c: 11-methyl-3-oxo-dodecanoyl-ACP:NADP+ oxidoreductase | NADPH + H+ + 11-methyl-3-oxo-dodecanoyl-ACP => NADP + 11-methyl-3-hydroxy-dodecanoyl-ACP | cytosol | 1.1.1.0 | - | -
rxn05398_c: 11-methyl-3-hydroxy-dodecanoyl-ACP hydro-lyase | 11-methyl-3-hydroxy-dodecanoyl-ACP => H2O + 11-methyl-trans-dodec-2-enoyl-ACP | cytosol | 4.2.1.0 | - | -
rxn05399_c: 11-methyl-trans-dodec-2-enoyl-ACP:NADP+ oxidoreductase (A-specific) | NADPH + H+ + 11-methyl-trans-dodec-2-enoyl-ACP => NADP + 11-methyl-dodecanoyl-ACP | cytosol | 1.3.1.0 | - | -
rxn05400_c: 11-methyl-dodecanoyl-ACP:malonyl-[acyl-carrier-protein] C-acyltransferase (decarboxylating) | Malonyl-acyl-carrierprotein- + 11-methyl-dodecanoyl-ACP => CO2 + ACP + 13-methyl-3-oxo-tetra-decanoyl-ACP | cytosol | 2.3.1.0 | - | -
rxn05401_c: 13-methyl-3-oxo-tetra-decanoyl-ACP:NADP+ oxidoreductase | NADPH + H+ + 13-methyl-3-oxo-tetra-decanoyl-ACP => NADP + 13-methyl-3-hydroxy-tetra-decanoyl-ACP | cytosol | 1.1.1.0 | - | -
rxn05402_c: 13-methyl-3-hydroxy-tetra-decanoyl-ACP hydro-lyase | 13-methyl-3-hydroxy-tetra-decanoyl-ACP => H2O + 13-methyl-trans-tetra-dec-2-enoyl-ACP | cytosol | 4.2.1.0 | - | -
rxn05403_c: 13-methyl-trans-tetra-dec-2-enoyl-ACP:NADP+ oxidoreductase (A-specific) | NADPH + H+ + 13-methyl-trans-tetra-dec-2-enoyl-ACP => NADP + 13-methyl-tetra-decanoyl-ACP | cytosol | 1.3.1.0 | - | -
rxn05393_c: 9-methyl-3-oxo-decanoyl-ACP:NADP+ oxidoreductase | NADPH + H+ + 9-methyl-3-oxo-decanoyl-ACP => NADP + 9-methyl-3-hydroxy-decanoyl-ACP | cytosol | 1.1.1.0 | - | -
rxn05394_c: 9-methyl-3-hydroxy-decanoyl-ACP hydro-lyase | 9-methyl-3-hydroxy-decanoyl-ACP => H2O + 9-methyl-trans-dec-2-enoyl-ACP | cytosol | 4.2.1.0 | - | -
rxn05395_c: 9-methyl-trans-dec-2-enoyl-ACP:NADP+ oxidoreductase (A-specific) | NADPH + H+ + 9-methyl-trans-dec-2-enoyl-ACP => NADP + 9-methyl-decanoyl-ACP | cytosol | 1.3.1.0 | - | -
rxn05441_c: 9-methyl-trans-dec-2-enoyl-ACP:NAD+ oxidoreductase (A-specific) | NADH + H+ + 9-methyl-trans-dec-2-enoyl-ACP => NAD + 9-methyl-decanoyl-ACP | cytosol | 1.3.1.0 | - | -